Gut microbiome atlas model msp_0360: Citrate cycle (TCA cycle)
Organism: [Clostridium] asparagiforme == lavalense (metagenomic species pangenome msp_0360)
9 reactions.
The model file names no subsystems; reactions are grouped by the subsystem or pathway that their identifiers have in BiGG, VMH, KEGG or MetaCyc, so a group may be only a fragment of its pathway.

1. Oxalosuccinate:NADP+ oxidoreductase (decarboxylating) (rxn00199), EC 1.1.1.42
   H+ + Oxalosuccinate -> CO2 + 2-Oxoglutarate  (cytosol)

2. 2-oxoglutarate:ferredoxin oxidoreductase (decarboxylating) (rxn14048), EC 1.2.7.3
   CoA + 2-Oxoglutarate + 2 Oxidizedferredoxin -> CO2 + 2 H+ + Succinyl-CoA + 2 Reducedferredoxin  (cytosol)

3. Pyruvate:carbon-dioxide ligase (ADP-forming) (rxn00250), EC 6.4.1.1
   ATP + Pyruvate + H2CO3 <-> ADP + Phosphate + Oxaloacetate + H+  (cytosol)

4. (S)-Malate hydro-lyase (rxn00799), EC 4.2.1.2
   L-Malate <-> H2O + Fumarate  (cytosol)

5. Succinate:ubiquinone oxidoreductase (rxn06109), EC 1.3.5.1
   Succinate + Q <-> Fumarate + QH2  (cytosol)

6. citrate hydro-lyase (rxn00974), EC 4.2.1.3, 4.2.1.4
   Citrate <-> H2O + cis-Aconitate  (cytosol)

7. isocitrate hydro-lyase (rxn01388), EC 4.2.1.3
   Isocitrate <-> H2O + cis-Aconitate  (cytosol)

8. Isocitrate:NADP+ oxidoreductase (decarboxylating) (rxn01387), EC 1.1.1.42
   NADPH + H+ + Oxalosuccinate -> NADP + Isocitrate  (cytosol)

9. Isocitrate:NAD+ oxidoreductase (decarboxylating) (rxn00505), EC 1.1.1.41, 1.1.1.286
   NAD + Isocitrate -> NADH + CO2 + 2-Oxoglutarate  (cytosol)